# Metabolic pathways - Fervidobacterium nodosum (part 2 of 4)
KEGG pathway fno01100
Organism: Fervidobacterium nodosum (Prokaryotes > Bacteria > Thermotogota > Fervidobacterium)
Derived from the reference map by orthology, which does not show that the pathway is active here.

[Lysine biosynthesis, acetyl-DAP pathway, aspartate => lysine (module M00525, partly present)]
Step 4: (2S,4S)-4-Hydroxy-2,3,4,5-tetrahydrodipicolinate <=> 2,3,4,5-Tetrahydrodipicolinate. 2,3,4,5-Tetrahydrodipicolinate + NAD+ + H2O <=> (2S,4S)-4-Hydroxy-2,3,4,5-tetrahydrodipicolinate + NADH + H+ (R04198, EC 1.17.1.8). Catalysed by 4-hydroxy-tetrahydrodipicolinate reductase: Fnod_0073. Alternatively: 2,3,4,5-Tetrahydrodipicolinate + NADP+ + H2O <=> (2S,4S)-4-Hydroxy-2,3,4,5-tetrahydrodipicolinate + NADPH + H+ (R04199, EC 1.17.1.8). Catalysed by 4-hydroxy-tetrahydrodipicolinate reductase: Fnod_0073.
Step 5: 2,3,4,5-Tetrahydrodipicolinate <=> N-Acetyl-L-2-amino-6-oxopimelate. 2,3,4,5-Tetrahydrodipicolinate + Acetyl-CoA + H2O <=> N-Acetyl-L-2-amino-6-oxopimelate + CoA (R04364, EC 2.3.1.89). Catalysed by tetrahydrodipicolinate N-acetyltransferase: Fnod_0074.
Step 6: N-Acetyl-L-2-amino-6-oxopimelate <=> N6-Acetyl-LL-2,6-diaminoheptanedioate. Reaction R04467. No gene is listed for this step.
Step 7: N6-Acetyl-LL-2,6-diaminoheptanedioate <=> LL-2,6-Diaminoheptanedioate. N6-Acetyl-LL-2,6-diaminoheptanedioate + H2O <=> Acetate + LL-2,6-Diaminoheptanedioate (R02733, EC 3.5.1.47). Catalysed by N-acetyldiaminopimelate deacetylase: Fnod_0081.
Step 8: LL-2,6-Diaminoheptanedioate <=> meso-2,6-Diaminoheptanedioate (R02735, EC 5.1.1.7). Catalysed by diaminopimelate epimerase: Fnod_0071.
Step 9: meso-2,6-Diaminoheptanedioate <=> L-Lysine. meso-2,6-Diaminoheptanedioate <=> L-Lysine + CO2 (R00451, EC 4.1.1.20). Catalysed by diaminopimelate decarboxylase: Fnod_0425.

[Lysine biosynthesis, succinyl-DAP pathway, aspartate => lysine (module M00016, partly present)]
Step 1: L-Aspartate <=> 4-Phospho-L-aspartate. Reaction R00480 (Fnod_0075, Fnod_1282), as in step 1 of module M00525.
Step 2: 4-Phospho-L-aspartate <=> L-Aspartate 4-semialdehyde. Reaction R02291 (Fnod_0070), as in step 2 of module M00525.
Step 3: L-Aspartate 4-semialdehyde <=> (2S,4S)-4-Hydroxy-2,3,4,5-tetrahydrodipicolinate. Reaction R10147 (Fnod_0072), as in step 3 of module M00525.
Step 4: (2S,4S)-4-Hydroxy-2,3,4,5-tetrahydrodipicolinate <=> 2,3,4,5-Tetrahydrodipicolinate. Reaction R04198 (Fnod_0073), as in step 4 of module M00525. Alternatively: Reaction R04199 (Fnod_0073), as in step 4 of module M00525.
Step 5: 2,3,4,5-Tetrahydrodipicolinate <=> N-Succinyl-2-L-amino-6-oxoheptanedioate. Reaction R04365. No gene is listed for this step.
Step 6: N-Succinyl-2-L-amino-6-oxoheptanedioate <=> N-Succinyl-LL-2,6-diaminoheptanedioate. N-Succinyl-LL-2,6-diaminoheptanedioate + 2-Oxoglutarate <=> N-Succinyl-2-L-amino-6-oxoheptanedioate + L-Glutamate (R04475, EC 2.6.1.17). Catalysed by acetylornithine/N-succinyldiaminopimelate aminotransferase: Fnod_0076.
Step 7: N-Succinyl-LL-2,6-diaminoheptanedioate <=> LL-2,6-Diaminoheptanedioate. N-Succinyl-LL-2,6-diaminoheptanedioate + H2O <=> Succinate + LL-2,6-Diaminoheptanedioate (R02734, EC 3.5.1.18). Catalysed by succinyl-diaminopimelate desuccinylase: Fnod_1046.
Step 8: LL-2,6-Diaminoheptanedioate <=> meso-2,6-Diaminoheptanedioate. Reaction R02735 (Fnod_0071), as in step 8 of module M00525.
Step 9: meso-2,6-Diaminoheptanedioate <=> L-Lysine. Reaction R00451 (Fnod_0425), as in step 9 of module M00525.

[Cobalamin biosynthesis, cobyrinate a,c-diamide => cobalamin (module M00122, partly present)]
Step 1: Cob(II)yrinate a,c diamide <=> Adenosyl cobyrinate a,c diamide. 2 ATP + 2 Cob(II)yrinate a,c diamide + [Reduced NADPH---hemoprotein reductase] <=> 2 Triphosphate + 2 Adenosyl cobyrinate a,c diamide + [Oxidized NADPH---hemoprotein reductase] (R12184, EC 2.5.1.17). Catalysed by cob(I)alamin adenosyltransferase: Fnod_0130; cob(I)alamin adenosyltransferase: Fnod_1373.
Step 2: Adenosyl cobyrinate a,c diamide <=> Adenosyl cobyrinate hexaamide. Adenosyl cobyrinate a,c diamide + 4 L-Glutamine + 4 ATP + 4 H2O <=> Adenosyl cobyrinate hexaamide + 4 L-Glutamate + 4 Orthophosphate + 4 ADP (R05225, EC 6.3.5.10). Catalysed by adenosylcobyric acid synthase: Fnod_1369.
Step 3: Adenosyl cobyrinate hexaamide <=> Adenosyl cobinamide. ATP + Adenosyl cobyrinate hexaamide + (R)-1-Aminopropan-2-ol <=> ADP + Orthophosphate + Adenosyl cobinamide (R07302, EC 6.3.1.10). Catalysed by adenosylcobinamide-phosphate synthase: Fnod_1370.
Step 4: Adenosyl cobinamide <=> Adenosyl cobinamide phosphate. Adenosyl cobinamide + ATP <=> Adenosyl cobinamide phosphate + ADP (R05221, EC 2.7.1.156). Catalysed by adenosylcobinamide kinase / adenosylcobinamide-phosphate guanylyltransferase: Fnod_1366. Alternatively: Adenosyl cobinamide + GTP <=> Adenosyl cobinamide phosphate + GDP (R06558, EC 2.7.1.156). Catalysed by adenosylcobinamide kinase / adenosylcobinamide-phosphate guanylyltransferase: Fnod_1366.
- Alternative to steps 3-4: Adenosyl cobyrinate hexaamide <=> Adenosyl cobinamide phosphate. Adenosyl cobyrinate hexaamide + D-1-Aminopropan-2-ol O-phosphate + ATP <=> Adenosyl cobinamide phosphate + ADP + Orthophosphate (R06529, EC 6.3.1.10). Catalysed by adenosylcobinamide-phosphate synthase: Fnod_1370.
Step 5: Adenosyl cobinamide phosphate <=> Adenosine-GDP-cobinamide. Adenosyl cobinamide phosphate + GTP <=> Adenosine-GDP-cobinamide + Diphosphate (R05222, EC 2.7.7.62). Catalysed by adenosylcobinamide kinase / adenosylcobinamide-phosphate guanylyltransferase: Fnod_1366.
Step 6: New starting compound: Dimethylbenzimidazole <=> N1-(5-Phospho-alpha-D-ribosyl)-5,6-dimethylbenzimidazole. Nicotinate D-ribonucleotide + Dimethylbenzimidazole <=> Nicotinate + N1-(5-Phospho-alpha-D-ribosyl)-5,6-dimethylbenzimidazole + H+ (R04148, EC 2.4.2.21). Catalysed by nicotinate-nucleotide--dimethylbenzimidazole phosphoribosyltransferase: Fnod_1365.
Step 7: N1-(5-Phospho-alpha-D-ribosyl)-5,6-dimethylbenzimidazole <=> alpha-Ribazole. Reaction R04594. No gene is listed for this step.
Step 8: Adenosine-GDP-cobinamide + alpha-Ribazole <=> Cobamide coenzyme. Cobamide coenzyme + GMP <=> Adenosine-GDP-cobinamide + alpha-Ribazole (R05223, EC 2.7.8.26). Catalysed by adenosylcobinamide-GDP ribazoletransferase: Fnod_1368.

[Riboflavin biosynthesis, plants and bacteria, GTP => riboflavin/FMN/FAD (module M00125, partly present)]
Step 1: GTP <=> 2,5-Diamino-6-(5-phospho-D-ribosylamino)pyrimidin-4(3H)-one. GTP + 4 H2O <=> Formate + 2,5-Diamino-6-(5-phospho-D-ribosylamino)pyrimidin-4(3H)-one + 2 Orthophosphate (R00425, EC 3.5.4.25). Catalysed by 3,4-dihydroxy 2-butanone 4-phosphate synthase / GTP cyclohydrolase II: Fnod_1417.
Step 2: 2,5-Diamino-6-(5-phospho-D-ribosylamino)pyrimidin-4(3H)-one <=> 5-Amino-6-(5'-phosphoribosylamino)uracil. 2,5-Diamino-6-(5-phospho-D-ribosylamino)pyrimidin-4(3H)-one + H2O <=> 5-Amino-6-(5'-phosphoribosylamino)uracil + Ammonia (R03459, EC 3.5.4.26). Catalysed by diaminohydroxyphosphoribosylaminopyrimidine deaminase / 5-amino-6-(5-phosphoribosylamino)uracil reductase: Fnod_1415.
Step 3: 5-Amino-6-(5'-phosphoribosylamino)uracil <=> 5-Amino-6-(5'-phospho-D-ribitylamino)uracil. 5-Amino-6-(5'-phospho-D-ribitylamino)uracil + NADP+ <=> 5-Amino-6-(5'-phosphoribosylamino)uracil + NADPH + H+ (R03458, EC 1.1.1.193). Catalysed by diaminohydroxyphosphoribosylaminopyrimidine deaminase / 5-amino-6-(5-phosphoribosylamino)uracil reductase: Fnod_1415.
Step 4: 5-Amino-6-(5'-phospho-D-ribitylamino)uracil <=> 5-Amino-6-(1-D-ribitylamino)uracil. Reaction R07280. No gene is listed for this step.
Step 5: New starting compound: D-Ribulose 5-phosphate <=> L-3,4-Dihydroxybutan-2-one 4-phosphate. D-Ribulose 5-phosphate <=> L-3,4-Dihydroxybutan-2-one 4-phosphate + Formate (R07281, EC 4.1.99.12). Catalysed by 3,4-dihydroxy 2-butanone 4-phosphate synthase / GTP cyclohydrolase II: Fnod_1417.
Step 6: 5-Amino-6-(1-D-ribitylamino)uracil + L-3,4-Dihydroxybutan-2-one 4-phosphate <=> 6,7-Dimethyl-8-(D-ribityl)lumazine. 5-Amino-6-(1-D-ribitylamino)uracil + L-3,4-Dihydroxybutan-2-one 4-phosphate <=> 6,7-Dimethyl-8-(D-ribityl)lumazine + 2 H2O + Orthophosphate (R04457, EC 2.5.1.78). Catalysed by 6,7-dimethyl-8-ribityllumazine synthase: Fnod_1418.
Step 7: 6,7-Dimethyl-8-(D-ribityl)lumazine <=> Riboflavin. 2 6,7-Dimethyl-8-(D-ribityl)lumazine <=> Riboflavin + 5-Amino-6-(1-D-ribitylamino)uracil (R00066, EC 2.5.1.9). Catalysed by riboflavin synthase: Fnod_1416.
Step 8: Riboflavin <=> FMN. ATP + Riboflavin <=> ADP + FMN (R00549, EC 2.7.1.26). Catalysed by riboflavin kinase / FMN adenylyltransferase: Fnod_0398.
Step 9: FMN <=> FAD. ATP + FMN <=> Diphosphate + FAD (R00161, EC 2.7.7.2). Catalysed by riboflavin kinase / FMN adenylyltransferase: Fnod_0398.

[Deoxyribonucleotide biosynthesis, ADP/GDP/CDP/UDP => dATP/dGTP/dCTP/dUTP (module M00053, partly present)]
Step 1: ADP <=> dADP. dADP + Thioredoxin disulfide + H2O <=> Thioredoxin + ADP (R02017, EC 1.17.4.1). Catalysed by ribonucleoside-diphosphate reductase alpha chain: Fnod_0421.
Step 2: dADP <=> dATP. ATP + dADP <=> ADP + dATP (R01137, EC 2.7.4.6). Catalysed by nucleoside-diphosphate kinase: Fnod_0038.
Step 3: New starting compound: GDP <=> dGDP. dGDP + Thioredoxin disulfide + H2O <=> GDP + Thioredoxin (R02019, EC 1.17.4.1). Catalysed by ribonucleoside-diphosphate reductase alpha chain: Fnod_0421.
Step 4: dGDP <=> dGTP. ATP + dGDP <=> ADP + dGTP (R01857, EC 2.7.4.6). Catalysed by nucleoside-diphosphate kinase: Fnod_0038.
Step 5: New starting compound: CDP <=> dCDP. dCDP + Thioredoxin disulfide + H2O <=> Thioredoxin + CDP (R02024, EC 1.17.4.1). Catalysed by ribonucleoside-diphosphate reductase alpha chain: Fnod_0421.
Step 6: dCDP <=> dCTP. ATP + dCDP <=> ADP + dCTP (R02326, EC 2.7.4.6). Catalysed by nucleoside-diphosphate kinase: Fnod_0038.
Step 7: New starting compound: UDP <=> dUDP. dUDP + Thioredoxin disulfide + H2O <=> Thioredoxin + UDP (R02018, EC 1.17.4.1). Catalysed by ribonucleoside-diphosphate reductase alpha chain: Fnod_0421.
Step 8: dUDP <=> dUTP. ATP + dUDP <=> ADP + dUTP (R02331, EC 2.7.4.6). Catalysed by nucleoside-diphosphate kinase: Fnod_0038.

[Methionine biosynthesis, aspartate => homoserine => methionine (module M00017, partly present)]
Step 1: L-Aspartate <=> 4-Phospho-L-aspartate. Reaction R00480 (Fnod_0075, Fnod_1282), as in step 1 of module M00525.
Step 2: 4-Phospho-L-aspartate <=> L-Aspartate 4-semialdehyde. Reaction R02291 (Fnod_0070), as in step 2 of module M00525.
Step 3: L-Aspartate 4-semialdehyde <=> L-Homoserine. L-Homoserine + NAD+ <=> L-Aspartate 4-semialdehyde + NADH + H+ (R01773, EC 1.1.1.3). Catalysed by bifunctional aspartokinase / homoserine dehydrogenase 1: Fnod_1282. Alternatively: L-Homoserine + NADP+ <=> L-Aspartate 4-semialdehyde + NADPH + H+ (R01775, EC 1.1.1.3). Catalysed by bifunctional aspartokinase / homoserine dehydrogenase 1: Fnod_1282.
Step 4: L-Homoserine <=> O-Succinyl-L-homoserine. Reaction R01777. No gene is listed for this step.
Step 5: O-Succinyl-L-homoserine <=> L-Cystathionine. Reaction R03260. No gene is listed for this step.
Step 6: From the product of step 3: L-Homoserine <=> O-Phospho-L-homoserine. Reaction R01771. No gene is listed for this step.
Step 7: O-Phospho-L-homoserine <=> L-Cystathionine. Reaction R13363. No gene is listed for this step.
Step 8: L-Cystathionine <=> L-Homocysteine. L-Cystathionine + H2O <=> L-Homocysteine + Ammonia + Pyruvate (R01286, EC 4.4.1.13). Catalysed by cysteine-S-conjugate beta-lyase: Fnod_0217.
Step 9: L-Homocysteine <=> L-Methionine. 5-Methyltetrahydrofolate + L-Homocysteine <=> Tetrahydrofolate + L-Methionine (R00946, EC 2.1.1.13). Catalysed by 5-methyltetrahydrofolate--homocysteine methyltransferase: Fnod_0772.

[C5 isoprenoid biosynthesis, non-mevalonate pathway (module M00096, partly present)]
Step 1: D-Glyceraldehyde 3-phosphate + Pyruvate <=> 1-Deoxy-D-xylulose 5-phosphate. Pyruvate + D-Glyceraldehyde 3-phosphate <=> 1-Deoxy-D-xylulose 5-phosphate + CO2 (R05636, EC 2.2.1.7). Catalysed by 1-deoxy-D-xylulose-5-phosphate synthase: Fnod_1517.
Step 2: 1-Deoxy-D-xylulose 5-phosphate <=> 2-C-Methyl-D-erythritol 4-phosphate. 2-C-Methyl-D-erythritol 4-phosphate + NADP+ <=> 1-Deoxy-D-xylulose 5-phosphate + NADPH + H+ (R05688, EC 1.1.1.267). Catalysed by 1-deoxy-D-xylulose-5-phosphate reductoisomerase: Fnod_0950.
Step 3: 2-C-Methyl-D-erythritol 4-phosphate <=> 4-(Cytidine 5'-diphospho)-2-C-methyl-D-erythritol. Reaction R05633. No gene is listed for this step.
Step 4: 4-(Cytidine 5'-diphospho)-2-C-methyl-D-erythritol <=> 2-Phospho-4-(cytidine 5'-diphospho)-2-C-methyl-D-erythritol. 4-(Cytidine 5'-diphospho)-2-C-methyl-D-erythritol + ATP <=> 2-Phospho-4-(cytidine 5'-diphospho)-2-C-methyl-D-erythritol + ADP (R05634, EC 2.7.1.148). Catalysed by 4-diphosphocytidyl-2-C-methyl-D-erythritol kinase: Fnod_1663.
Step 5: 2-Phospho-4-(cytidine 5'-diphospho)-2-C-methyl-D-erythritol <=> 2-C-Methyl-D-erythritol 2,4-cyclodiphosphate. Reaction R05637. No gene is listed for this step.
Step 6: 2-C-Methyl-D-erythritol 2,4-cyclodiphosphate <=> 1-Hydroxy-2-methyl-2-butenyl 4-diphosphate. 2-C-Methyl-D-erythritol 2,4-cyclodiphosphate + 2 Reduced ferredoxin <=> 1-Hydroxy-2-methyl-2-butenyl 4-diphosphate + H2O + 2 Oxidized ferredoxin (R08689, EC 1.17.7.1). Catalysed by (E)-4-hydroxy-3-methylbut-2-enyl-diphosphate synthase: Fnod_0952. Alternatively: 1-Hydroxy-2-methyl-2-butenyl 4-diphosphate + H2O + Oxidized flavodoxin <=> 2-C-Methyl-D-erythritol 2,4-cyclodiphosphate + Reduced flavodoxin (R10859, EC 1.17.7.3). Catalysed by (E)-4-hydroxy-3-methylbut-2-enyl-diphosphate synthase: Fnod_0952.
Step 7: 1-Hydroxy-2-methyl-2-butenyl 4-diphosphate <=> Isopentenyl diphosphate. 1-Hydroxy-2-methyl-2-butenyl 4-diphosphate + 2 Reduced ferredoxin + 2 H+ <=> Isopentenyl diphosphate + 2 Oxidized ferredoxin + H2O (R05884, EC 1.17.7.4). Catalysed by 4-hydroxy-3-methylbut-2-en-1-yl diphosphate reductase: Fnod_1233.
Step 8: Isopentenyl diphosphate <=> Dimethylallyl diphosphate. Reaction R01123. No gene is listed for this step.

[Pimeloyl-ACP biosynthesis, BioC-BioH pathway, malonyl-ACP => pimeloyl-ACP (module M00572, partly present)]
Step 1: Malonyl-[acyl-carrier protein] <=> Malonyl-[acp] methyl ester. Reaction R09543. No gene is listed for this step.
Step 2: Malonyl-[acp] methyl ester <=> 3-Ketoglutaryl-[acp] methyl ester. Malonyl-[acp] methyl ester + Malonyl-[acyl-carrier protein] <=> 3-Ketoglutaryl-[acp] methyl ester + CO2 + Acyl-carrier protein (R10115, EC 2.3.1.179). Catalysed by 3-oxoacyl-[acyl-carrier-protein] synthase II: Fnod_0614.
Step 3: 3-Ketoglutaryl-[acp] methyl ester <=> 3-Hydroxyglutaryl-[acp] methyl ester. 3-Ketoglutaryl-[acp] methyl ester + NADPH + H+ <=> 3-Hydroxyglutaryl-[acp] methyl ester + NADP+ (R10116, EC 1.1.1.100). Catalysed by 3-oxoacyl-[acyl-carrier protein] reductase: Fnod_0313, Fnod_0609.
Step 4: 3-Hydroxyglutaryl-[acp] methyl ester <=> Enoylglutaryl-[acp] methyl ester. 3-Hydroxyglutaryl-[acp] methyl ester <=> Enoylglutaryl-[acp] methyl ester + H2O (R10117, EC 4.2.1.59). Catalysed by 3-hydroxyacyl-[acyl-carrier-protein] dehydratase: Fnod_0613.
Step 5: Enoylglutaryl-[acp] methyl ester <=> Glutaryl-[acp] methyl ester. Reaction R10118. No gene is listed for this step.
Step 6: Glutaryl-[acp] methyl ester <=> 3-Ketopimeloyl-[acp] methyl ester. Glutaryl-[acp] methyl ester + Malonyl-[acyl-carrier protein] <=> 3-Ketopimeloyl-[acp] methyl ester + CO2 + Acyl-carrier protein (R10119, EC 2.3.1.179). Catalysed by 3-oxoacyl-[acyl-carrier-protein] synthase II: Fnod_0614.
Step 7: 3-Ketopimeloyl-[acp] methyl ester <=> 3-Hydroxypimeloyl-[acp] methyl ester. 3-Ketopimeloyl-[acp] methyl ester + NADPH + H+ <=> 3-Hydroxypimeloyl-[acp] methyl ester + NADP+ (R10120, EC 1.1.1.100). Catalysed by 3-oxoacyl-[acyl-carrier protein] reductase: Fnod_0313, Fnod_0609.
Step 8: 3-Hydroxypimeloyl-[acp] methyl ester <=> Enoylpimeloyl-[acp] methyl ester. 3-Hydroxypimeloyl-[acp] methyl ester <=> Enoylpimeloyl-[acp] methyl ester + H2O (R10121, EC 4.2.1.59). Catalysed by 3-hydroxyacyl-[acyl-carrier-protein] dehydratase: Fnod_0613.
Step 9: Enoylpimeloyl-[acp] methyl ester <=> Pimeloyl-[acyl-carrier protein] methyl ester. Reaction R10122. No gene is listed for this step.
Step 10: Pimeloyl-[acyl-carrier protein] methyl ester <=> Pimeloyl-[acyl-carrier protein]. Reaction R09725. No gene is listed for this step.

[Thiamine biosynthesis, prokaryotes, AIR (+ DXP/tyrosine) => TMP/TPP (module M00127, partly present)]
Step 1: Sulfur-carrier protein <=> Adenylyl-[sulfur-carrier protein]. Reaction R07459. No gene is listed for this step.
Step 2: Adenylyl-[sulfur-carrier protein] <=> Thiocarboxy-[sulfur-carrier protein]. [Enzyme]-S-sulfanylcysteine + Adenylyl-[sulfur-carrier protein] + Reduced acceptor <=> AMP + Thiocarboxy-[sulfur-carrier protein] + [Enzyme]-cysteine + Acceptor (R07461, EC 2.8.1.4). Catalysed by tRNA uracil 4-sulfurtransferase: Fnod_0763.
Step 3: New starting compound: L-Tyrosine <=> Iminoglycine. L-Tyrosine + S-Adenosyl-L-methionine + Reduced acceptor <=> Iminoglycine + 4-Cresol + 5'-Deoxyadenosine + L-Methionine + Acceptor (R10246, EC 4.1.99.19). Catalysed by 2-iminoacetate synthase: Fnod_0238.
Step 4: 1-Deoxy-D-xylulose 5-phosphate + Iminoglycine + Thiocarboxy-[sulfur-carrier protein] <=> 2-[(2R,5Z)-2-Carboxy-4-methylthiazol-5(2H)-ylidene]ethyl phosphate. Reaction R10247. No gene is listed for this step.
Step 5: 2-[(2R,5Z)-2-Carboxy-4-methylthiazol-5(2H)-ylidene]ethyl phosphate <=> 2-(2-Carboxy-4-methylthiazol-5-yl)ethyl phosphate. Reaction R09977. No gene is listed for this step.
Step 6: New starting compound: Aminoimidazole ribotide <=> 4-Amino-2-methyl-5-(phosphooxymethyl)pyrimidine. Aminoimidazole ribotide + S-Adenosyl-L-methionine <=> 4-Amino-2-methyl-5-(phosphooxymethyl)pyrimidine + 5'-Deoxyadenosine + L-Methionine + Formate + CO (R03472, EC 4.1.99.17). Catalysed by phosphomethylpyrimidine synthase: Fnod_1421.
Step 7: 4-Amino-2-methyl-5-(phosphooxymethyl)pyrimidine <=> 4-Amino-5-hydroxymethyl-2-methylpyrimidine diphosphate. ATP + 4-Amino-2-methyl-5-(phosphooxymethyl)pyrimidine <=> ADP + 4-Amino-5-hydroxymethyl-2-methylpyrimidine diphosphate (R04509, EC 2.7.4.7). Catalysed by hydroxymethylpyrimidine kinase / phosphomethylpyrimidine kinase / thiamine-phosphate diphosphorylase: Fnod_1419.
Step 8: 4-Amino-5-hydroxymethyl-2-methylpyrimidine diphosphate + 2-(2-Carboxy-4-methylthiazol-5-yl)ethyl phosphate <=> Thiamin monophosphate. 4-Amino-5-hydroxymethyl-2-methylpyrimidine diphosphate + 2-(2-Carboxy-4-methylthiazol-5-yl)ethyl phosphate <=> Thiamin monophosphate + Diphosphate + CO2 (R10712, EC 2.5.1.3). Catalysed by hydroxymethylpyrimidine kinase / phosphomethylpyrimidine kinase / thiamine-phosphate diphosphorylase: Fnod_1419.
Step 9: Thiamin monophosphate <=> Thiamin diphosphate. Reaction R00617. No gene is listed for this step.

[De novo pyrimidine biosynthesis, glutamine (+ PRPP) => UMP (module M00051, partly present)]
Step 1: L-Glutamine <=> Carbamoyl phosphate. Reaction R00575. No gene is listed for this step.
Step 2: Carbamoyl phosphate <=> N-Carbamoyl-L-aspartate. Carbamoyl phosphate + L-Aspartate <=> Orthophosphate + N-Carbamoyl-L-aspartate (R01397, EC 2.1.3.2). Catalysed by aspartate carbamoyltransferase: Fnod_0223.
Step 3: N-Carbamoyl-L-aspartate <=> (S)-Dihydroorotate. (S)-Dihydroorotate + H2O <=> N-Carbamoyl-L-aspartate (R01993, EC 3.5.2.3). Catalysed by dihydroorotase: Fnod_0463.
Step 4: (S)-Dihydroorotate <=> Orotate. (S)-Dihydroorotate + NAD+ <=> Orotate + H+ + NADH (R01869, EC 1.3.1.14). Catalysed by dihydroorotate dehydrogenase electron transfer subunit: Fnod_0462; dihydroorotate dehydrogenase (NAD+) catalytic subunit: Fnod_0461.
Step 5: Orotate + 5-Phospho-alpha-D-ribose 1-diphosphate <=> Orotidine 5'-phosphate. Orotidine 5'-phosphate + Diphosphate <=> Orotate + 5-Phospho-alpha-D-ribose 1-diphosphate (R01870, EC 2.4.2.10). Catalysed by orotate phosphoribosyltransferase: Fnod_0459.
Step 6: Orotidine 5'-phosphate <=> UMP. Orotidine 5'-phosphate <=> UMP + CO2 (R00965, EC 4.1.1.23). Catalysed by orotidine-5'-phosphate decarboxylase: Fnod_0460.

[Pyrimidine deoxyribonucleotide biosynthesis, UDP => dTTP (module M00938, partly present)]
Step 1: UDP <=> dUDP. Reaction R02018 (Fnod_0421), as in step 7 of module M00053.
Step 2: dUDP <=> dUTP. Reaction R02331 (Fnod_0038), as in step 8 of module M00053.
Step 3: dUTP <=> dUMP. Reaction R02100. No gene is listed for this step.
Step 4: dUMP <=> dTMP. 5,10-Methylenetetrahydrofolate + dUMP + NADPH + H+ <=> Tetrahydrofolate + dTMP + NADP+ (R06613, EC 2.1.1.148). Catalysed by thymidylate synthase (FAD): Fnod_1336.
Step 5: dTMP <=> dTDP. ATP + dTMP <=> ADP + dTDP (R02094, EC 2.7.4.9). Catalysed by dTMP kinase: Fnod_0696.
Step 6: dTDP <=> dTTP. ATP + dTDP <=> ADP + dTTP (R02093, EC 2.7.4.6). Catalysed by nucleoside-diphosphate kinase: Fnod_0038.

[Citrate cycle, second carbon oxidation, 2-oxoglutarate => oxaloacetate (module M00011, partly present)]
Step 1: 2-Oxoglutarate + Enzyme N6-(lipoyl)lysine => [Dihydrolipoyllysine-residue succinyltransferase] S-succinyldihydrolipoyllysine. Reaction R00621 then R03316 or R01700. No gene is listed for this step.
Step 2: [Dihydrolipoyllysine-residue succinyltransferase] S-succinyldihydrolipoyllysine => Succinyl-CoA + Enzyme N6-(dihydrolipoyl)lysine. Reaction R02570. No gene is listed for this step.
Step 3: Enzyme N6-(dihydrolipoyl)lysine <=> Enzyme N6-(lipoyl)lysine. Reaction R07618 (Fnod_0230), as in step 4 of module M00307.
- Alternative to steps 1-2: 2-Oxoglutarate <=> Succinyl-CoA. 2 Reduced ferredoxin + Succinyl-CoA + CO2 + 2 H+ <=> 2 Oxidized ferredoxin + 2-Oxoglutarate + CoA (R01197, EC 1.2.7.11, 1.2.7.3). Catalysed by 2-oxoglutarate/2-oxoacid ferredoxin oxidoreductase subunit alpha: Fnod_0055, Fnod_0111, Fnod_1312; 2-oxoglutarate/2-oxoacid ferredoxin oxidoreductase subunit beta: Fnod_0043, Fnod_0056, Fnod_0112; 2-oxoglutarate ferredoxin oxidoreductase subunit delta: Fnod_0110, Fnod_1311; 2-oxoglutarate ferredoxin oxidoreductase subunit gamma: Fnod_0044, Fnod_0113.
Step 4: Succinyl-CoA <=> Succinate. ATP + Succinate + CoA <=> ADP + Orthophosphate + Succinyl-CoA (R00405, EC 6.2.1.5). Catalysed by succinyl-CoA synthetase alpha subunit: Fnod_1379; succinyl-CoA synthetase beta subunit: Fnod_1378.
Step 5: Succinate <=> Fumarate. Reaction R02164. No gene is listed for this step.
Step 6: Fumarate <=> (S)-Malate. (S)-Malate <=> Fumarate + H2O (R01082, EC 4.2.1.2). Catalysed by fumarate hydratase subunit alpha: Fnod_0521; fumarate hydratase subunit beta: Fnod_0520.
Step 7: (S)-Malate <=> Oxaloacetate. Reaction R00342 or R00361. No gene is listed for this step.

[Pantothenate biosynthesis, valine/L-aspartate => pantothenate (module M00119, partly present)]
Step 1: L-Valine <=> 3-Methyl-2-oxobutanoic acid. L-Valine + 2-Oxoglutarate <=> 3-Methyl-2-oxobutanoic acid + L-Glutamate (R01214, EC 2.6.1.42). Catalysed by branched-chain amino acid aminotransferase: Fnod_0968.
Step 2: 3-Methyl-2-oxobutanoic acid <=> 2-Dehydropantoate. 5,10-Methylenetetrahydrofolate + 3-Methyl-2-oxobutanoic acid + H2O <=> Tetrahydrofolate + 2-Dehydropantoate (R01226, EC 2.1.2.11). Catalysed by 3-methyl-2-oxobutanoate hydroxymethyltransferase: Fnod_1213.
Step 3: 2-Dehydropantoate <=> (R)-Pantoate. Reaction R02472. No gene is listed for this step.
Step 4: New starting compound: L-Aspartate <=> beta-Alanine. L-Aspartate <=> beta-Alanine + CO2 (R00489, EC 4.1.1.11). Catalysed by aspartate 1-decarboxylase: Fnod_0880.
Step 5: (R)-Pantoate + beta-Alanine <=> Pantothenate. ATP + (R)-Pantoate + beta-Alanine <=> AMP + Diphosphate + Pantothenate (R02473, EC 6.3.2.1). Catalysed by pantoate--beta-alanine ligase: Fnod_1571.

[Adenine ribonucleotide degradation, AMP => Urate (module M00958, partly present)]
Step 1: AMP <=> IMP. Reaction R00181. No gene is listed for this step.
Step 2: IMP <=> Inosine. IMP + H2O <=> Inosine + Orthophosphate (R01126, EC 3.1.3.5). Catalysed by 5'/3'-nucleotidase: Fnod_0953; 5'-nucleotidase / UDP-sugar diphosphatase: Fnod_0639.
Step 3: From the substrate of step 1: AMP <=> Adenosine. AMP + H2O <=> Adenosine + Orthophosphate (R00183, EC 3.1.3.5). Catalysed by 5'/3'-nucleotidase: Fnod_0953; 5'-nucleotidase / UDP-sugar diphosphatase: Fnod_0639.
Step 4: Adenosine <=> Inosine. Adenosine + H2O <=> Inosine + Ammonia (R01560, EC 3.5.4.4). Catalysed by purine-nucleoside/S-methyl-5'-thioadenosine phosphorylase / adenosine deaminase: Fnod_0213.
Step 5: Inosine <=> Hypoxanthine. Inosine + Orthophosphate <=> Hypoxanthine + alpha-D-Ribose 1-phosphate (R01863, EC 2.4.2.1). Catalysed by purine-nucleoside phosphorylase: Fnod_0264, Fnod_0373; purine-nucleoside/S-methyl-5'-thioadenosine phosphorylase / adenosine deaminase: Fnod_0213.
Step 6: Hypoxanthine <=> Xanthine. Reaction R01768 or R01769. No gene is listed for this step.
Step 7: Xanthine <=> Urate. Reaction R02103 or R02107. No gene is listed for this step.

[C10-C20 isoprenoid biosynthesis, bacteria (module M00364, partly present)]
Step 1: Dimethylallyl diphosphate + Isopentenyl diphosphate <=> Geranyl diphosphate. Dimethylallyl diphosphate + Isopentenyl diphosphate <=> Diphosphate + Geranyl diphosphate (R01658, EC 2.5.1.1). Catalysed by geranylgeranyl diphosphate synthase, type I: Fnod_0316.
Step 2: Geranyl diphosphate + Isopentenyl diphosphate <=> trans,trans-Farnesyl diphosphate. Geranyl diphosphate + Isopentenyl diphosphate <=> Diphosphate + trans,trans-Farnesyl diphosphate (R02003, EC 2.5.1.10). Catalysed by geranylgeranyl diphosphate synthase, type I: Fnod_0316.
Step 3: trans,trans-Farnesyl diphosphate + Isopentenyl diphosphate <=> Geranylgeranyl diphosphate. trans,trans-Farnesyl diphosphate + Isopentenyl diphosphate <=> Diphosphate + Geranylgeranyl diphosphate (R02061, EC 2.5.1.29). Catalysed by geranylgeranyl diphosphate synthase, type I: Fnod_0316.

[Fatty acid biosynthesis, initiation (module M00082, partly present)]
Step 1: Acetyl-CoA <=> Malonyl-CoA. Reaction R00742. No gene is listed for this step.
Step 2: Malonyl-CoA <=> Malonyl-[acyl-carrier protein]. Malonyl-CoA + Acyl-carrier protein <=> CoA + Malonyl-[acyl-carrier protein] (R01626, EC 2.3.1.39). Catalysed by [acyl-carrier-protein] S-malonyltransferase: Fnod_0611.
Step 3: From the substrate of step 1: Acetyl-CoA <=> Acetyl-[acyl-carrier protein]. Reaction R01624. No gene is listed for this step.
Step 4: Acetyl-[acyl-carrier protein] + Malonyl-[acyl-carrier protein] <=> Acetoacetyl-[acp]. Reaction R04355 (Fnod_0614), as in step 1 of module M00083.
- Alternative to steps 3-4: Acetyl-CoA + Malonyl-[acyl-carrier protein] <=> Acetoacetyl-[acp]. Acetyl-CoA + Malonyl-[acyl-carrier protein] <=> Acetoacetyl-[acp] + CoA + CO2 (R10707, EC 2.3.1.180). Catalysed by 3-oxoacyl-[acyl-carrier-protein] synthase III: Fnod_0534.

[Thiamine salvage pathway, HMP/HET => TMP (module M00899, partly present)]
Step 1: 5-(2-Hydroxyethyl)-4-methylthiazole <=> 4-Methyl-5-(2-phosphooxyethyl)thiazole. Reaction R04448. No gene is listed for this step.
Step 2: New starting compound: 4-Amino-5-hydroxymethyl-2-methylpyrimidine <=> 4-Amino-2-methyl-5-(phosphooxymethyl)pyrimidine. ATP + 4-Amino-5-hydroxymethyl-2-methylpyrimidine <=> ADP + 4-Amino-2-methyl-5-(phosphooxymethyl)pyrimidine (R03471, EC 2.7.1.49). Catalysed by hydroxymethylpyrimidine kinase / phosphomethylpyrimidine kinase / thiamine-phosphate diphosphorylase: Fnod_1419.
Step 3: 4-Amino-2-methyl-5-(phosphooxymethyl)pyrimidine <=> 4-Amino-5-hydroxymethyl-2-methylpyrimidine diphosphate. Reaction R04509 (Fnod_1419), as in step 7 of module M00127.
Step 4: 4-Amino-5-hydroxymethyl-2-methylpyrimidine diphosphate + 4-Methyl-5-(2-phosphooxyethyl)thiazole <=> Thiamin monophosphate. 4-Amino-5-hydroxymethyl-2-methylpyrimidine diphosphate + 4-Methyl-5-(2-phosphooxyethyl)thiazole <=> Diphosphate + Thiamin monophosphate (R03223, EC 2.5.1.3). Catalysed by hydroxymethylpyrimidine kinase / phosphomethylpyrimidine kinase / thiamine-phosphate diphosphorylase: Fnod_1419.

[UDP-ManNAc3NAcA biosynthesis, UDP-GlcNAc => UDP-ManNAc3NAcA (module M01035, partly present)]
Step 1: UDP-N-acetyl-alpha-D-glucosamine <=> UDP-N-acetyl-2-amino-2-deoxy-D-glucuronate. UDP-N-acetyl-alpha-D-glucosamine + 2 NAD+ + H2O <=> UDP-N-acetyl-2-amino-2-deoxy-D-glucuronate + 2 NADH + 2 H+ (R00421, EC 1.1.1.136). Catalysed by UDP-N-acetyl-D-glucosamine dehydrogenase: Fnod_0023.
Step 2: UDP-N-acetyl-2-amino-2-deoxy-D-glucuronate <=> UDP-2-acetamido-2-deoxy-alpha-D-ribo-hex-3-uluronate. UDP-N-acetyl-2-amino-2-deoxy-D-glucuronate + NAD+ <=> UDP-2-acetamido-2-deoxy-alpha-D-ribo-hex-3-uluronate + NADH + H+ (R10140, EC 1.1.1.335). Catalysed by UDP-N-acetyl-2-amino-2-deoxyglucuronate dehydrogenase: Fnod_1779.
Step 3: UDP-2-acetamido-2-deoxy-alpha-D-ribo-hex-3-uluronate <=> UDP-2-acetamido-3-amino-2,3-dideoxy-alpha-D-glucuronate. Reaction R10141. No gene is listed for this step.
Step 4: UDP-2-acetamido-3-amino-2,3-dideoxy-alpha-D-glucuronate <=> UDP-2,3-diacetamido-2,3-dideoxy-alpha-D-glucuronate. Reaction R10100. No gene is listed for this step.
Step 5: UDP-2,3-diacetamido-2,3-dideoxy-alpha-D-glucuronate <=> UDP-2,3-diacetamido-2,3-dideoxy-alpha-D-mannuronate (R09600, EC 5.1.3.23). Catalysed by UDP-GlcNAc3NAcA epimerase: Fnod_0568.

[Methionine degradation (module M00035, partly present)]
Step 1: L-Methionine <=> S-Adenosyl-L-methionine. Orthophosphate + Diphosphate + S-Adenosyl-L-methionine <=> ATP + L-Methionine + H2O (R00177, EC 2.5.1.6). Catalysed by S-adenosylmethionine synthetase: Fnod_0125.
Step 2: S-Adenosyl-L-methionine <=> S-Adenosyl-L-homocysteine. Reaction R04858. No gene is listed for this step.
Step 3: S-Adenosyl-L-homocysteine <=> L-Homocysteine. S-Adenosyl-L-homocysteine + H2O <=> Adenosine + L-Homocysteine (R00192, EC 3.13.2.1). Catalysed by adenosylhomocysteinase: Fnod_0136.
Step 4: L-Serine + L-Homocysteine <=> L-Cystathionine. Reaction R01290. No gene is listed for this step.

[Polyamine biosynthesis, arginine => agmatine => putrescine => spermidine (module M00133, partly present)]
Step 1: L-Arginine <=> Agmatine. Reaction R00566. No gene is listed for this step.
Step 2: Agmatine <=> Putrescine. Reaction R01157. No gene is listed for this step.
Step 3: New starting compound: S-Adenosyl-L-methionine <=> S-Adenosylmethioninamine. S-Adenosyl-L-methionine + H+ <=> S-Adenosylmethioninamine + CO2 (R00178, EC 4.1.1.50). Catalysed by S-adenosylmethionine decarboxylase: Fnod_1327.
Step 4: S-Adenosylmethioninamine + Putrescine <=> Spermidine. S-Adenosylmethioninamine + Putrescine <=> 5'-Methylthioadenosine + Spermidine (R01920, EC 2.5.1.16). Catalysed by spermidine synthase: Fnod_1326.

[Acylglycerol degradation (module M00098, partly present)]
Step 1: Triacylglycerol <=> 1,2-Diacyl-sn-glycerol. Triacylglycerol + H2O <=> 1,2-Diacyl-sn-glycerol + Fatty acid (R02250, EC 3.1.1.3). Catalysed by triacylglycerol lipase: Fnod_1333.
Step 2: 1,2-Diacyl-sn-glycerol <=> 1-Acylglycerol. 1,2-Diacyl-sn-glycerol + H2O <=> 1-Acylglycerol + Fatty acid (R02687, EC 3.1.1.3). Catalysed by triacylglycerol lipase: Fnod_1333.
Step 3: 1-Acylglycerol <=> Glycerol. Reaction R01351. No gene is listed for this step.

[Propanoyl-CoA metabolism, propanoyl-CoA => succinyl-CoA (module M00741, partly present)]
Step 1: Propanoyl-CoA <=> (S)-Methylmalonyl-CoA. Reaction R01859. No gene is listed for this step.
Step 2: (S)-Methylmalonyl-CoA <=> (R)-Methylmalonyl-CoA. (R)-Methylmalonyl-CoA <=> (S)-Methylmalonyl-CoA (R02765, EC 5.1.99.1). Catalysed by methylmalonyl-CoA/ethylmalonyl-CoA epimerase: Fnod_1316.
Step 3: (R)-Methylmalonyl-CoA <=> Succinyl-CoA (R00833, EC 5.4.99.2). Catalysed by methylmalonyl-CoA mutase, N-terminal domain: Fnod_1752; methylmalonyl-CoA mutase, C-terminal domain: Fnod_1322.

[Glycogen degradation, glycogen => glucose-6P (module M00855, partly present)]
Step 1: Starch <=> D-Glucose 1-phosphate. Starch + Orthophosphate <=> Amylose + D-Glucose 1-phosphate (R02111, EC 2.4.1.1). Catalysed by glycogen phosphorylase: Fnod_1446; pullulanase: Fnod_1427.
Step 2: D-Glucose 1-phosphate <=> D-Glucose 6-phosphate (R08639, EC 5.4.2.2). Catalysed by phosphoglucomutase: Fnod_0958.

[Guanine ribonucleotide degradation, GMP => Urate (module M00959, partly present)]
Step 1: GMP <=> Guanosine. GMP + H2O <=> Guanosine + Orthophosphate (R01227, EC 3.1.3.5). Catalysed by 5'/3'-nucleotidase: Fnod_0953; 5'-nucleotidase / UDP-sugar diphosphatase: Fnod_0639.
Step 2: Guanosine <=> Guanine. Guanosine + Orthophosphate <=> Guanine + alpha-D-Ribose 1-phosphate (R02147, EC 2.4.2.1). Catalysed by purine-nucleoside phosphorylase: Fnod_0264, Fnod_0373; purine-nucleoside/S-methyl-5'-thioadenosine phosphorylase / adenosine deaminase: Fnod_0213.
Step 3: Guanine <=> Xanthine. Reaction R01676. No gene is listed for this step.
Step 4: Xanthine <=> Urate. Reaction R02103 or R02107. No gene is listed for this step.

[Further reactions]
- Hexanoyl-CoA <=> trans-Hex-2-enoyl-CoA. Hexanoyl-CoA + FAD <=> trans-Hex-2-enoyl-CoA + FADH2 (R04751, EC 1.3.8.1). Catalysed by butyryl-CoA dehydrogenase: Fnod_0585.
- 3-Oxohexanoyl-CoA <=> Butanoyl-CoA + Acetyl-CoA. Acetyl-CoA + Butanoyl-CoA <=> CoA + 3-Oxohexanoyl-CoA (R01177, EC 2.3.1.9). Catalysed by acetyl-CoA C-acetyltransferase: Fnod_0314.
- Butanoyl-CoA <=> Crotonoyl-CoA. Butanoyl-CoA + FAD <=> FADH2 + Crotonoyl-CoA (R01175, EC 1.3.8.1). Catalysed by butyryl-CoA dehydrogenase: Fnod_0585.
- Acetoacetyl-CoA <=> Acetyl-CoA. 2 Acetyl-CoA <=> CoA + Acetoacetyl-CoA (R00238, EC 2.3.1.9). Catalysed by acetyl-CoA C-acetyltransferase: Fnod_0314.
- Pyruvate <=> Phosphoenolpyruvate. ATP + Pyruvate + Orthophosphate <=> AMP + Phosphoenolpyruvate + Diphosphate (R00206, EC 2.7.9.1). Catalysed by pyruvate, orthophosphate dikinase: Fnod_0607.
- (R)-3-Hydroxybutanoyl-CoA <=> Crotonoyl-CoA. (R)-3-Hydroxybutanoyl-CoA <=> Crotonoyl-CoA + H2O (R03027, EC 4.2.1.55). Catalysed by 3-hydroxybutyryl-CoA dehydratase: Fnod_0206.
- (2S)-Ethylmalonyl-CoA <=> (2R)-Ethylmalonyl-CoA (R09979, EC 5.1.99.1). Catalysed by methylmalonyl-CoA/ethylmalonyl-CoA epimerase: Fnod_1316.
- 2-Oxoglutarate <=> L-Glutamate. L-Glutamate + NADP+ + H2O <=> 2-Oxoglutarate + Ammonia + NADPH + H+ (R00248, EC 1.4.1.13, 1.4.1.3). Catalysed by glutamate dehydrogenase (NAD(P)+): Fnod_1064; glutamate synthase (NADPH) small chain: Fnod_1736.
- 5'-Methylthioadenosine <=> 5-Methylthio-D-ribose. 5'-Methylthioadenosine + H2O <=> Adenine + 5-Methylthio-D-ribose (R01401, EC 3.2.2.9). Catalysed by adenosylhomocysteine nucleosidase: Fnod_0825.
